biotin biosynthesis I in Prevotella sp. CAG:520
Subsystem of 1262929.0 (lanl/friendlyNets), a genome-scale metabolic model of Prevotella sp. CAG:520. It holds 9 reactions and 5 genes.
The model file names no subsystems; reactions are grouped by the subsystem or pathway that their identifiers have in BiGG, VMH, KEGG or MetaCyc, so a group may be only a fragment of its pathway.

reaction | equation | compartment | EC | gene rule | PMID
rxn41452_c0 | S-Adenosyl-L-methionine + Malonyl-acyl-carrierprotein- → S-Adenosyl-homocysteine + Malonyl-acp-methyl-ester | cytosol | 2.1.1.197 | - | -
rxn47768_c0: 3-oxo-glutaryl-[acp] methyl ester synthase | Malonyl-acp-methyl-ester + Malonyl-acyl-carrierprotein- ⇌ CO2 + ACP + 3-Ketoglutaryl-ACP-methyl-ester | cytosol | - | CDB05353.1 | -
rxn21857_c0: 3-oxo-glutaryl-[acp] methyl ester reductase | 3-Ketoglutaryl-ACP-methyl-ester + NADPH + H+ ⇌ 3-Hydroxyglutaryl-ACP-methyl-ester + NADP | cytosol | 1.1.1.100 | CDB05734.1 or CDB04698.1 | -
rxn21858_c0: RXN-11477 | 3-Hydroxyglutaryl-ACP-methyl-ester → H2O + Enoylglutaryl-ACP-methyl-esters | cytosol | 4.2.1.59 | CDB04132.1 | -
rxn21859_c0: RXN-11478 | Enoylglutaryl-ACP-methyl-esters + NADPH + H+ ⇌ Glutaryl-ACP-methyl-esters + NADP | cytosol | 1.3.1.10 | CDB04310.1 | -
rxn21860_c0: RXN-11479 | Malonyl-acyl-carrierprotein- + Glutaryl-ACP-methyl-esters → CO2 + ACP + 3-Ketopimeloyl-ACP-methyl-esters | cytosol | 2.3.1.41 | - | -
rxn21861_c0: 3-oxo-pimeloyl-[acp] methyl ester reductase | 3-Ketopimeloyl-ACP-methyl-esters + NADPH + H+ ⇌ NADP + 3-hydroxypimeloyl-ACP-methyl-esters | cytosol | 1.1.1.100 | CDB05734.1 or CDB04698.1 | -
rxn21862_c0: RXN-11481 | 3-hydroxypimeloyl-ACP-methyl-esters → H2O + Enoylpimeloyl-ACP-methyl-esters | cytosol | 4.2.1.59 | CDB04132.1 | -
rxn21863_c0: RXN-11482 | Enoylpimeloyl-ACP-methyl-esters + NADPH + H+ ⇌ O-[S-(6-methoxycarbonylhexanoyl)pantetheine-4'-phosphoryl]-L-serine(1-) residue + NADP | cytosol | 1.3.1.10 | CDB04310.1 | -

Genes: CDB05734.1, CDB04698.1, CDB04310.1, CDB04132.1, CDB05353.1